# Fructose and mannose metabolism - Methanococcus maripaludis C7
KEGG pathway mmz00051
Organism: Methanococcus maripaludis C7 (Prokaryotes > Archaea > Methanobacteriota > Methanococcus)
Genes are placed on KEGG's reference pathway by orthology. The organism may not use every step.
Class: Metabolism > Carbohydrate metabolism

[GDP-Man biosynthesis, Fru-6P => GDP-Man (module M01000, complete in this genome)]
1) D-Fructose 6-phosphate <=> D-Mannose 6-phosphate. D-Mannose 6-phosphate <=> D-Fructose 6-phosphate (R00772, EC 5.3.1.8). Catalysed by mannose-1-phosphate guanylyltransferase / mannose-6-phosphate isomerase: MmarC7_0332.
2) D-Mannose 6-phosphate <=> D-Mannose 1-phosphate (R01818, EC 5.4.2.8). Catalysed by phosphomannomutase: MmarC7_0617.
3) D-Mannose 1-phosphate => GDP-mannose. GTP + D-Mannose 1-phosphate <=> Diphosphate + GDP-mannose (R00885, EC 2.7.7.13). Catalysed by mannose-1-phosphate guanylyltransferase / mannose-6-phosphate isomerase: MmarC7_0332.

[GDP-L-Fuc biosynthesis, GDP-Man => GDP-L-Fuc (module M01016, complete in this genome)]
1) GDP-mannose => GDP-4-dehydro-6-deoxy-D-mannose. GDP-mannose <=> GDP-4-dehydro-6-deoxy-D-mannose + H2O (R00888, EC 4.2.1.47). Catalysed by GDPmannose 4,6-dehydratase: MmarC7_0340.
2) GDP-4-dehydro-6-deoxy-D-mannose => GDP-L-fucose. GDP-L-fucose + NADP+ <=> GDP-4-dehydro-6-deoxy-D-mannose + NADPH + H+ (R05692, EC 1.1.1.271). Catalysed by GDP-L-fucose synthase: MmarC7_0339.

[Further reactions]
* D-Fructose 1,6-bisphosphate => D-Fructose 6-phosphate. D-Fructose 1,6-bisphosphate + H2O <=> D-Fructose 6-phosphate + Orthophosphate (R00762, EC 3.1.3.11). Catalysed by fructose 1,6-bisphosphate aldolase/phosphatase: MmarC7_1319.
* D-Fructose 1,6-bisphosphate <=> D-Glyceraldehyde 3-phosphate. D-Fructose 1,6-bisphosphate <=> Glycerone phosphate + D-Glyceraldehyde 3-phosphate (R01068, EC 4.1.2.13). Catalysed by fructose 1,6-bisphosphate aldolase/phosphatase: MmarC7_1319; fructose-bisphosphate aldolase / 6-deoxy-5-ketofructose 1-phosphate synthase: MmarC7_1296; fructose-bisphosphate aldolase / 2-amino-3,7-dideoxy-D-threo-hept-6-ulosonate synthase: MmarC7_1710.
* D-Glyceraldehyde 3-phosphate <=> Glycerone phosphate (R01015, EC 5.3.1.1). Catalysed by triosephosphate isomerase (TIM): MmarC7_1711.
* D-Fructose 1-phosphate <=> Glycerone phosphate + D-Glyceraldehyde (R02568, EC 4.1.2.13). Catalysed by fructose 1,6-bisphosphate aldolase/phosphatase: MmarC7_1319; fructose-bisphosphate aldolase / 6-deoxy-5-ketofructose 1-phosphate synthase: MmarC7_1296; fructose-bisphosphate aldolase / 2-amino-3,7-dideoxy-D-threo-hept-6-ulosonate synthase: MmarC7_1710.
* L-Fuculose 1-phosphate => (S)-Lactaldehyde + Glycerone phosphate. L-Fuculose 1-phosphate <=> Glycerone phosphate + (S)-Lactaldehyde (R02262, EC 4.1.2.17). Catalysed by L-fuculose-phosphate aldolase: MmarC7_0434.

[Modules complete in this genome]
* GDP-L-Fuc biosynthesis, GDP-Man => GDP-L-Fuc (M01016)
* GDP-Man biosynthesis, Fru-6P => GDP-Man (M01000)
